One subsystem of Haemophilus influenzae Rd KW20 (ModelSEED/ProjectNotebooks), a genome-scale metabolic model of Haemophilus influenzae Rd KW20: 8 reactions and 7 genes.
The model file names no subsystems; reactions are grouped by the subsystem or pathway that their identifiers have in BiGG, VMH, KEGG or MetaCyc, so a group may be only a fragment of its pathway.

1. Nicotinate D-ribonucleotide phosphohydrolase, EC 3.1.3.5
   H2O + Nicotinate ribonucleotide -> Nicotinate D-ribonucleoside + Phosphate + H+  (cytosol)
   Genes: peg_196

2. Nicotinate D-ribonucleoside:orthophosphate ribosyltransferase, EC 2.4.2.1
   Nicotinate D-ribonucleoside + Phosphate <-> Ribose 1-phosphate + Niacin  (cytosol)
   Genes: peg_489

3. N-Ribosylnicotinamide:orthophosphate ribosyltransferase, EC 2.4.2.1
   N-Ribosylnicotinamide + Phosphate <-> Ribose 1-phosphate + Nicotinamide  (cytosol)
   Genes: peg_489

4. ATP:NAD+ 2'-phosphotransferase, EC 2.7.1.23
   NAD + ATP <-> NADP + ADP  (cytosol)
   Genes: peg_70

5. NADPH:NAD+ oxidoreductase (B-specific), EC 1.6.1.1, 1.6.1.2, 1.6.1.3
   NAD + NADPH <-> NADP + NADH  (cytosol)
   Genes: peg_1299 and peg_1298

6. Nicotinamide ribonucleotide phosphohydrolase, EC 3.1.3.5
   Nicotinamide ribonucleotide + H2O -> N-Ribosylnicotinamide + Phosphate + H+  (cytosol)
   Genes: peg_196 or peg_466

7. ATP:N-ribosylnicotinamide 5'-phosphotransferase, EC 2.7.1.22
   N-Ribosylnicotinamide + ATP <-> Nicotinamide ribonucleotide + ADP  (cytosol)
   Genes: peg_731

8. ATP:nicotinamide-nucleotide adenylyltransferase, EC 2.7.7.1, 2.7.7.18
   Nicotinamide ribonucleotide + ATP <-> NAD + PPi  (cytosol)
   Genes: peg_731

Subsystem: Nicotinate and nicotinamide metabolism